Pathway: Glycolysis / Gluconeogenesis - Candidatus Endolissoclinum faulkneri L5
KEGG pathway efk00010
Organism: Candidatus Endolissoclinum faulkneri L5 (Prokaryotes > Bacteria > Alphaproteobacteria > Endolissoclinum)
Derived from the reference map by orthology, which does not show that the pathway is active here.
Class: Metabolism > Carbohydrate metabolism

## Pyruvate oxidation, pyruvate => acetyl-CoA (module M00307, complete in this genome)
1. Pyruvate + Thiamin diphosphate => 2-(alpha-Hydroxyethyl)thiamine diphosphate. Pyruvate + Thiamin diphosphate <=> 2-(alpha-Hydroxyethyl)thiamine diphosphate + CO2 (R00014, EC 1.2.4.1). Catalysed by pyruvate dehydrogenase E1 component subunit alpha: pdhA (P856_404); pyruvate dehydrogenase E1 component subunit beta: P856_405.
2. 2-(alpha-Hydroxyethyl)thiamine diphosphate + Enzyme N6-(lipoyl)lysine <=> [Dihydrolipoyllysine-residue acetyltransferase] S-acetyldihydrolipoyllysine + Thiamin diphosphate (R03270, EC 1.2.4.1). Catalysed by pyruvate dehydrogenase E1 component subunit alpha: pdhA; pyruvate dehydrogenase E1 component subunit beta: P856_405.
3. [Dihydrolipoyllysine-residue acetyltransferase] S-acetyldihydrolipoyllysine <=> Acetyl-CoA + Enzyme N6-(dihydrolipoyl)lysine. Acetyl-CoA + Enzyme N6-(dihydrolipoyl)lysine <=> CoA + [Dihydrolipoyllysine-residue acetyltransferase] S-acetyldihydrolipoyllysine (R02569, EC 2.3.1.12). Catalysed by pyruvate dehydrogenase E2 component (dihydrolipoyllysine-residue acetyltransferase): pdhC (P856_406).
* Alternative to steps 1-3: Pyruvate => Acetyl-CoA. Pyruvate + CoA + NAD+ <=> Acetyl-CoA + CO2 + NADH + H+ (R00209, EC 1.2.1.104). Catalysed by pyruvate dehydrogenase E1 component subunit alpha: pdhA; pyruvate dehydrogenase E1 component subunit beta: P856_405; dihydrolipoyl dehydrogenase: lpdA (P856_407), lpdA (P856_782); pyruvate dehydrogenase E2 component (dihydrolipoyllysine-residue acetyltransferase): pdhC.
4. Enzyme N6-(dihydrolipoyl)lysine <=> Enzyme N6-(lipoyl)lysine. Enzyme N6-(dihydrolipoyl)lysine + NAD+ <=> Enzyme N6-(lipoyl)lysine + NADH + H+ (R07618, EC 1.8.1.4). Catalysed by dihydrolipoyl dehydrogenase: lpdA.

## Gluconeogenesis, oxaloacetate => fructose-6P (module M00003, partly present)
1. Oxaloacetate => Phosphoenolpyruvate. Reaction R00431 or R00726 or R00341. No gene is listed for this step.
2. Phosphoenolpyruvate <=> 2-Phospho-D-glycerate. 2-Phospho-D-glycerate <=> Phosphoenolpyruvate + H2O (R00658, EC 4.2.1.11). Catalysed by enolase 1/2/3: eno (P856_362).
3. 2-Phospho-D-glycerate <=> 3-Phospho-D-glycerate (R01518, EC 5.4.2.12). Catalysed by 2,3-bisphosphoglycerate-independent phosphoglycerate mutase: gpmI (P856_400).
4. 3-Phospho-D-glycerate <=> 3-Phospho-D-glyceroyl phosphate. ATP + 3-Phospho-D-glycerate <=> ADP + 3-Phospho-D-glyceroyl phosphate (R01512, EC 2.7.2.3). Catalysed by phosphoglycerate kinase: pgk (P856_820).
5. 3-Phospho-D-glyceroyl phosphate <=> D-Glyceraldehyde 3-phosphate. D-Glyceraldehyde 3-phosphate + Orthophosphate + NAD+ <=> 3-Phospho-D-glyceroyl phosphate + NADH + H+ (R01061, EC 1.2.1.12). Catalysed by glyceraldehyde 3-phosphate dehydrogenase (phosphorylating): gap (P856_770).
6. D-Glyceraldehyde 3-phosphate <=> Glycerone phosphate (R01015, EC 5.3.1.1). Catalysed by triosephosphate isomerase (TIM): tpiA (P856_358).
7. Glycerone phosphate + D-Glyceraldehyde 3-phosphate <=> D-Fructose 1,6-bisphosphate. D-Fructose 1,6-bisphosphate <=> Glycerone phosphate + D-Glyceraldehyde 3-phosphate (R01068, EC 4.1.2.13). Catalysed by fructose-bisphosphate aldolase, class I: fbaB (P856_769).
8. D-Fructose 1,6-bisphosphate => D-Fructose 6-phosphate. D-Fructose 1,6-bisphosphate + H2O <=> D-Fructose 6-phosphate + Orthophosphate (R00762, EC 3.1.3.11). Catalysed by fructose-1,6-bisphosphatase II / sedoheptulose-1,7-bisphosphatase: glpX (P856_681).

## Further reactions
* alpha-D-Glucose 6-phosphate <=> D-Fructose 6-phosphate (R13199, EC 5.3.1.9). Catalysed by glucose-6-phosphate isomerase: P856_68.
* alpha-D-Glucose 6-phosphate <=> beta-D-Glucose 6-phosphate (R02739, EC 5.3.1.9). Catalysed by glucose-6-phosphate isomerase: P856_68.
* alpha-D-Glucose 6-phosphate <=> beta-D-Fructose 6-phosphate (R02740, EC 5.3.1.9). Catalysed by glucose-6-phosphate isomerase: P856_68.
* Pyruvate <=> Phosphoenolpyruvate. ATP + Pyruvate + Orthophosphate <=> AMP + Phosphoenolpyruvate + Diphosphate (R00206, EC 2.7.9.1). Catalysed by pyruvate, orthophosphate dikinase: ppdK (P856_93).
* Acetaldehyde <=> Acetate. Acetaldehyde + NAD+ + H2O <=> Acetate + NADH + H+ (R00710, EC 1.2.1.3). Catalysed by aldehyde dehydrogenase (NAD+): P856_637.

## Modules complete in this genome
* Pyruvate oxidation, pyruvate => acetyl-CoA (M00307)
